AGORA2 Moraxella catarrhalis O35E: Cell wall biosynthesis
Organism: Moraxella catarrhalis O35E
26 reactions and 27 genes.
Reactions are grouped by the subsystem they have in other AGORA2 strains.

- CMP + 2 H+ + Plasmenylethanolamine ⇌ 1-Alkenyl-2-acylglycerol + CDP-ethanolamine(1-) in the cytoplasm. R07384, encoded by WP_003673400.1 or EA1_RS07755.
- Ethanolamine → Acetaldehyde + Ammonium in the cytoplasm. Ethanolamine ammonia-lyase (EC 4.3.1.7), encoded by purB or EA1_RS02730.
- Ethanolamine + phosphate → (2-Aminoethyl)phosphonate + Hydrogen peroxide in the cytoplasm. Ethanolamine phosphorylase (EC 4.99.1.-), encoded by EA1_RS05010.
- Acetyl-CoA + D-Glucosamine 1-phosphate → N-Acetyl-D-glucosamine 1-phosphate + CoA + H+ in the cytoplasm. glucosamine-1-phosphate N-acetyltransferase (EC 2.3.1.157), encoded by 857571.5.1624_5_4.peg.
- ATP + Ammonium + Undecaprenyl-diphospho-N-acetylmuramoyl-(N-acetylglucosamine)-L-alanyl-D-glutamyl-L-lysyl-D-alanyl-D-alanine → ADP + H+ + phosphate + Undecaprenyl-diphospho-N-acetylmuramoyl-(N-acetylglucosamine)-L-alanyl-D-glutaminyl-L-lysyl-D-alanyl-D-alanine in the cytoplasm. glutamine synthetase (uaaAgld) (EC 6.3.1.2), encoded by EA1_RS04820.
- Glycerol 3-phosphate + fa6coa,Iso-C16:0 CoA Isohexadecanoyl-CoA ⇌ 1-hexadecanoyl-sn-glycerol 3-phosphate + CoA in the cytoplasm. Hexadecanoyl(palmitoyl)-glycerol-3-phosphate O-acyltransferase, encoded by EA1_RS07920.
- D-Glucosamine 1-phosphate ⇌ D-Glucosamine 6-phosphate in the cytoplasm. phosphoglucosamine mutase (EC 5.4.2.10), encoded by 857571.5.702_3.peg.
- Glycerol 3-phosphate + Stearoyl-CoA (n-C18:0CoA) → 1-octadecanoyl-sn-glycerol 3-phosphate + CoA in the cytoplasm. Stearoyl-glycerol-3-phosphate O-acyltransferase, encoded by EA1_RS07920.
- Glycerol 3-phosphate + Tetradecanoyl-CoA (n-C14:0CoA) ⇌ 1-tetradecanoyl-sn-glycerol 3-phosphate + CoA in the cytoplasm. Tetradecanoyl-CoA(myristoyl)-glycerol-3-phosphate O-acyltransferase, encoded by EA1_RS07920.
- dTDP-4-dehydro-6-deoxy-alpha-D-glucose(2-) → dTDP-4-dehydro-6-deoxy-L-mannose(2-) in the cytoplasm. DTDP-4-Dehydrorhamnose 3, 5-Epimerase (EC 5.1.3.13), no gene assigned.
- H+ + NADPH + UDP-N-acetyl-3-O-(1-carboxyvinyl)-D-glucosamine → NADP+ + UDP-N-acetylmuramate in the cytoplasm. UDP-N-acetylenolpyruvoylglucosamine reductase (EC 1.1.1.158), encoded by WP_003663784.1 or EA1_RS03305.
- L-alanine + ATP + UDP-N-acetylmuramate → ADP + H+ + phosphate + UDP-N-acetylmuramoyl-L-alanine in the cytoplasm. UDP-N-acetylmuramoyl-L-alanine synthetase (EC 6.3.2.8), encoded by EA1_RS01325 or WP_036378602.1.
- ATP + D-Glutamate + UDP-N-acetylmuramoyl-L-alanine → ADP + H+ + phosphate + UDP-N-acetylmuramoyl-L-alanyl-D-glutamate in the cytoplasm. UDP-N-acetylmuramoyl-L-alanyl-D-glutamate synthetase (EC 6.3.2.9), encoded by EA1_RS06740 or murD.
- ATP + L-lysine + UDP-N-acetylmuramoyl-L-alanyl-D-glutamate ⇌ ADP + H+ + phosphate + UDP-N-acetylmuramoyl-L-alanyl-alpha-D-glutamyl-L-lysine in the cytoplasm. UDP-N-acetylmuramoyl-L-alanyl-D-glutamate:L-lysine ligase, encoded by EA1_RS04760 or DQN50_RS05155.
- meso-2,6-Diaminoheptanedioate + ATP + UDP-N-acetylmuramoyl-L-alanyl-D-glutamate → ADP + H+ + phosphate + UDP-N-acetylmuramoyl-L-alanyl-D-gamma-glutamyl-meso-2,6-diaminopimelate in the cytoplasm. UDP-N-acetylmuramoyl-L-alanyl-D-glutamyl-meso-2,6-diaminopimelate synthetase (EC 6.3.2.13), encoded by DQN50_RS08315 or EA1_RS07765.
- D-Alanyl-D-alanine + ATP + UDP-N-acetylmuramoyl-L-alanyl-D-gamma-glutamyl-meso-2,6-diaminopimelate → ADP + H+ + phosphate + UDP-N-acetylmuramoyl-L-alanyl-D-glutamyl-meso-2,6-diaminopimeloyl-D-alanyl-D-alanine in the cytoplasm. UDP-N-acetylmuramoyl-L-alanyl-D-glutamyl-meso-2,6-diaminopimeloyl-D-alanyl-D-alanine synthetase (EC 6.3.2.15), no gene assigned.
- Undecaprenyl phosphate + UDP-N-acetylmuramoyl-L-alanyl-D-glutamyl-meso-2,6-diaminopimeloyl-D-alanyl-D-alanine → Undecaprenyl-diphospho-N-acetylmuramoyl-L-alanyl-D-glutamyl-meso-2,6-diaminopimeloyl-D-alanyl-D-alanine + UMP in the cytoplasm. phospho-N-acetylmuramoyl-pentapeptide-transferase (meso-2,6-diaminopimelate) (EC 2.7.8.13), encoded by WP_003673400.1 or EA1_RS07755.
- UDP-N-acetyl-alpha-D-glucosamine(2-) + Undecaprenyl-diphospho-N-acetylmuramoyl-L-alanyl-D-glutamyl-meso-2,6-diaminopimeloyl-D-alanyl-D-alanine → H+ + Undecaprenyl-diphospho-N-acetylmuramoyl-(N-acetylglucosamine)-L-ala-D-glu-meso-2,6-diaminopimeloyl-D-ala-D-ala + UDP in the cytoplasm. UDP-N-acetylglucosamine-N-acetylmuramyl-(pentapeptide)pyrophosphoryl-undecaprenol N-acetylglucosamine transferase (EC 2.4.1.227), encoded by EA1_RS01315 or murG.
- ATP + Ammonium + Undecaprenyl-diphospho-N-acetylmuramoyl-(N-acetylglucosamine)-L-ala-D-glu-meso-2,6-diaminopimeloyl-D-ala-D-ala → ADP + H+ + phosphate + Undecaprenyl-diphospho-N-acetylmuramoyl-(N-acetylglucosamine)-L-alanyl-D-glutaminyl-meso-2,6-diaminopimeloyl-D-alanyl-D-alanine in the cytoplasm. glutamine synthetase (uaagmda) (EC 6.3.1.2), encoded by EA1_RS04820.
- Peptidoglycan polymer (n-1 subunits) + H+ + Undecaprenyl-diphospho-N-acetylmuramoyl-(N-acetylglucosamine)-L-ala-D-glu-meso-2,6-diaminopimeloyl-D-ala-D-ala → Peptidoglycan polymer (n subunits) + CO2 + Undecaprenyl diphosphate in the cytoplasm. Peptidoglycan subunit synthesis, encoded by EA1_RS02855 or EA1_RS02060.
- H2O + Undecaprenyl diphosphate → H+ + phosphate + Undecaprenyl phosphate in the cytoplasm. undecaprenyl-diphosphatase (EC 3.6.1.27), encoded by DQN50_RS06370 or EA1_RS05950.
- UDP-N-acetylmuramoyl-L-alanyl-gamma-D-glutamyl-L-lysyl-D-alanyl-D-alanine + Undecaprenyl phosphate → Undecaprenyl-diphospho-N-acetylmuramoyl-L-alanyl-gamma-D-glutamyl-L-lysyl-D-alanyl-D-alanine + UMP in the cytoplasm. phospho-N-acetylmuramoyl-pentapeptide-transferase (gamma-glutamate) (EC 2.7.8.13), encoded by EA1_RS07755 or WP_003673400.1.
- Undecaprenyl-diphospho-N-acetylmuramoyl-L-alanyl-gamma-D-glutamyl-L-lysyl-D-alanyl-D-alanine + UDP-N-acetyl-alpha-D-glucosamine(2-) → H+ + Undecaprenyl-diphospho-N-acetylmuramoyl-(N-acetylglucosamine)-L-alanyl-gamma-D-glutamyl-L-lysyl-D-alanyl-D-alanine + UDP in the cytoplasm. UDP-N-acetylglucosamine-N-acetylmuramyl-(pentapeptide)pyrophosphoryl-undecaprenol N-acetylglucosamine transferase (EC 2.4.1.227), encoded by murG or EA1_RS01315.
- ATP + Ammonium + Undecaprenyl-diphospho-N-acetylmuramoyl-(N-acetylglucosamine)-L-alanyl-gamma-D-glutamyl-L-lysyl-D-alanyl-D-alanine → ADP + H+ + phosphate + Undecaprenyl-diphospho-N-acetylmuramoyl-(N-acetylglucosamine)-L-alanyl-D-isoglutaminyl-L-lysyl-D-alanyl-D-alanine in the cytoplasm. glutamine synthetase (uaaGgla) (EC 6.3.1.2), encoded by EA1_RS04820.
- Farnesyl diphosphate + 8 Isopentenyl diphosphate → 8 Diphosphate + Undecaprenyl diphosphate in the cytoplasm. Undecaprenyl diphosphate synthase (EC 2.5.1.31), encoded by EA1_RS02500.
- 2-Octaprenyl-6-methoxy-1,4-benzoquinone + S-Adenosyl-L-methionine → 2-Octaprenyl-3-methyl-6-methoxy-1,4-benzoquinone + S-Adenosyl-L-homocysteine + H+ in the cytoplasm. URFGTT (EC 2.1.1.-), encoded by 857571.5.632_13.peg.